One subsystem of 237258.0 (lanl/friendlyNets), a genome-scale metabolic model of Cloacibacterium normanense: 21 reactions and 11 genes.
The model file names no subsystems; reactions are grouped by the subsystem or pathway that their identifiers have in BiGG, VMH, KEGG or MetaCyc, so a group may be only a fragment of its pathway.

reaction | equation | compartment | EC | gene rule | PMID
Uroporphyrinogen I carboxy-lyase | UroporphyrinogenI + 4 H+ → CoproporphyrinogenI + 4 CO2 | cytosol | 4.1.1.37 | hemE | -
ATP:cob(I)yrinic acid-a,c-diamide Cobeta-adenosyltransferase | Cob(I)yrinate diamide + ATP + H+ → Triphosphate + Adenosyl cobyrinate diamide | cytosol | 2.5.1.17 | EB819_RS01335 | -
5-aminolevulinate hydro-lyase (adding 5-aminolevulinate and cyclizing; porphobilinogen-forming) | 2 5-Aminolevulinate → 2 H2O + H+ + Porphobilinogen | cytosol | 4.2.1.24 | hemB | -
porphobilinogen:(4-[2-carboxyethyl]-3-[carboxymethyl]pyrrol-2-yl)methyltransferase (hydrolysing) | 4 Porphobilinogen + H2O → Hydroxymethylbilane + 4 NH3 | cytosol | 2.5.1.61, 4.3.1.8 | hemC | -
Hydroxymethylbilane hydro-lyase(cyclizing) | Hydroxymethylbilane ⇌ UroporphyrinogenIII + H2O | cytosol | 4.2.1.75 | EB819_RS11955 or EB819_RS10860 | -
Uroporphyrinogen-III carboxy-lyase | 4 H+ + UroporphyrinogenIII → 4 CO2 + CoproporphyrinogenIII | cytosol | 4.1.1.37 | hemE | -
coproporphyrinogen-III:S-adenosyl-L-methionine oxidoreductase(decarboxylating) | CoproporphyrinogenIII + 2 S-Adenosyl-L-methionine → ProtoporphyrinogenIX + 2 5'-Deoxyadenosine + 2 CO2 + 2 L-Methionine | cytosol | 1.3.98.3, 1.3.99.22 | hemN | -
S-Adenosyl-L-methionine:uroporphyrin-III C-methyltransferase | 2 S-Adenosyl-L-methionine + UroporphyrinogenIII → 2 S-Adenosyl-homocysteine + H+ + Precorrin 2 | cytosol | 2.1.1.107 | - | -
S-Adenosyl-L-methionine:uroporphyrin-III C-methyltransferase | Precorrin 2 + NAD → Sirohydrochlorin + NADH + 2 H+ | cytosol | 1.3.1.76 | - | -
S-Adenosyl-L-methionine:uroporphyrin-III C-methyltransferase | Sirohydrochlorin + Fe2+ → 2 H+ + Siroheme | cytosol | 4.99.1.4 | - | -
(S)-4-Amino-5-oxopentanoate 4,5-aminomutase | 5-Aminolevulinate ⇌ L-Glutamate1-semialdehyde | cytosol | 5.4.3.8 | hemL | -
L-glutamate-semialdehyde: NADP+ oxidoreductase(L-glutamyl-tRNA(Glu)-forming) | NADPH + H+ + L-Glutamyl-tRNA-Glu ⇌ NADP + L-Glutamate1-semialdehyde + tRNA-Glu | cytosol | 1.2.1.70 | hemA | -
L-Glutamate:tRNA(Glu) ligase (AMP-forming) | tRNA-Glu + ATP + L-Glutamate → L-Glutamyl-tRNA-Glu + PPi + AMP + H+ | cytosol | 6.1.1.17, 6.1.1.24 | gltX | -
ATP:cobinamide Cobeta-adenosyltransferase | Cobinamide + ATP + H+ → Adenosyl cobinamide + Triphosphate | cytosol | 2.5.1.17 | EB819_RS01335 | -
rxn04413 | GTP + Adenosyl cobinamide → GDP + H+ + Adenosyl cobinamide phosphate | cytosol | 2.7.1.156 | - | -
Adenosyl cobinamide phosphate guanyltransferase | Adenosyl cobinamide phosphate + GTP → Adenosylcobinamide-GDP + PPi + H+ | cytosol | 2.7.7.62 | - | -
Adenosylcobalamin 5'-phosphate synthase | alpha-Ribazole + Adenosylcobinamide-GDP → H+ + GMP + Calomide | cytosol | 2.7.8.26 | - | -
ATP:cob(I)alamin Co-beta-adenosyltransferase | ATP + Cbl → Calomide + Triphosphate | cytosol | 2.5.1.17 | EB819_RS01335 | -
protoheme ferro-lyase (protoporphyrin-forming) | Protoporphyrin + Fe2+ ⇌ Heme + 2 H+ | cytosol | 4.99.1.1 | hemH | -
Nicotinate-nucleotide:dimethylbenzimidazole phospho-D-ribosyltransferase | Nicotinate ribonucleotide + Dimethylbenzimidazole → H+ + Niacin + alpha-Ribazole 5'-phosphate | cytosol | 2.4.2.21 | - | -
alpha-ribazole 5-phosphate phosphatase | alpha-Ribazole 5'-phosphate + H2O → alpha-Ribazole + Phosphate | cytosol | 3.1.3.73 | - | -

Genes: hemE, hemC, EB819_RS11955, EB819_RS10860, EB819_RS01335, gltX, hemB, hemL, hemN, hemA, hemH

Subsystem: Porphyrin and chlorophyll metabolism